One subsystem of AGORA2 Escherichia coli O55 H7 str CB9615, a genome-scale metabolic model of Escherichia coli O55 H7 str CB9615, version 2.01: 1139 reactions (part 2 of 6).

- L-alanyl-L-glutamine [extracellular space] ⇌ L-alanyl-L-glutamine [periplasm]. L-alanyl-L-glutamine diffusion extracellular to periplasm, no gene assigned.
- L-alanyl-L-glutamine [periplasm] + ATP [cytosol] + Water [cytosol] → ADP [cytosol] + L-alanyl-L-glutamine [cytosol] + proton [cytosol] + hydrogenphosphate [cytosol]. L-alanyl-L-glutamine transport via ABC system, periplasmatic, no gene assigned.
- L-alanyl-L-glutamate [extracellular space] ⇌ L-alanyl-L-glutamate [periplasm]. L-alanyl-L-glutamate diffusion extracellular to periplasm, no gene assigned.
- L-alanyl-L-glutamate [periplasm] + ATP [cytosol] + Water [cytosol] → ADP [cytosol] + L-alanyl-L-glutamate [cytosol] + proton [cytosol] + hydrogenphosphate [cytosol]. L-alanyl-L-glutamate transport via ABC system, periplasmatic, no gene assigned.
- L-alanylglycine [extracellular space] ⇌ L-alanylglycine [periplasm]. L-alanylglycine diffusion extracellular to periplasm, no gene assigned.
- L-alanylglycine [periplasm] + ATP [cytosol] + Water [cytosol] → ADP [cytosol] + L-alanylglycine [cytosol] + proton [cytosol] + hydrogenphosphate [cytosol]. L-alanylglycine transport via ABC system, periplasmatic, no gene assigned.
- L-alanyl-L-histidine [extracellular space] ⇌ L-alanyl-L-histidine [periplasm]. L-alanyl-L-histidine diffusion extracellular to periplasm, no gene assigned.
- L-alanyl-L-histidine [periplasm] + ATP [cytosol] + Water [cytosol] → ADP [cytosol] + L-alanyl-L-histidine [cytosol] + proton [cytosol] + hydrogenphosphate [cytosol]. L-alanyl-L-histidine transport via ABC system, periplasmatic, no gene assigned.
- L-alanyl-L-leucine [extracellular space] ⇌ L-alanyl-L-leucine [periplasm]. L-alanyl-L-leucine diffusion extracellular to periplasm, no gene assigned.
- L-alanyl-L-leucine [periplasm] + ATP [cytosol] + Water [cytosol] → ADP [cytosol] + L-alanyl-L-leucine [cytosol] + proton [cytosol] + hydrogenphosphate [cytosol]. L-alanyl-L-leucine transport via ABC system, periplasmatic, no gene assigned.
- L-alanyl-L-threonine [extracellular space] ⇌ L-alanyl-L-threonine [periplasm]. L-alanyl-L-threonine diffusion extracellular to periplasm, no gene assigned.
- L-alanyl-L-threonine [periplasm] + ATP [cytosol] + Water [cytosol] → ADP [cytosol] + L-alanyl-L-threonine [cytosol] + proton [cytosol] + hydrogenphosphate [cytosol]. L-alanyl-L-threonine transport via ABC system, periplasmatic, no gene assigned.
- D-alanine [extracellular space] ⇌ D-alanine [periplasm]. D-alanine diffusion extracellular to periplasm, no gene assigned.
- D-alanine [periplasm] + proton [periplasm] ⇌ D-alanine [cytosol] + proton [cytosol]. D-Alanine Transport via Proton Symport, periplasmatic, no gene assigned.
- L-alanine [extracellular space] ⇌ L-alanine [periplasm]. L-alanine diffusion extracellular to periplasm, no gene assigned.
- L-alanine [periplasm] ⇌ L-alanine [cytosol]. Transport of Alanine via Pat4, periplasmatic, no gene assigned.
- L-alanine [periplasm] + proton [periplasm] → L-alanine [cytosol] + proton [cytosol]. L-alanine transport in via proton symport, periplasmatic, no gene assigned.
- Allantoin [extracellular space] ⇌ Allantoin [periplasm]. Allantoin diffusion extracellular to periplasm, no gene assigned.
- Allantoin [periplasm] + proton [periplasm] ⇌ Allantoin [cytosol] + proton [cytosol]. Allatoin transport in via proton symport, periplasmatic, no gene assigned.
- 4-Hydroxyalprazolam Glucuronide [extracellular space] ⇌ 4-Hydroxyalprazolam Glucuronide [periplasm]. 4-Hydroxyalprazolam Glucuronide diffusion extracellular to periplasm, no gene assigned.
- 4-Hydroxyalprazolam Glucuronide [periplasm] + proton [periplasm] → 4-Hydroxyalprazolam Glucuronide [cytosol] + proton [cytosol]. Glucuronate transport in via proton symport 4-Hydroxyalprazolam Glucuronide, periplasmatic, no gene assigned.
- 4-Hydroxyalprazolam [cytosol] → 4-Hydroxyalprazolam [periplasm]. beta-glucuronidase reaction product export 4-Hydroxyalprazolam, periplasmatic, no gene assigned.
- 4-Hydroxyalprazolam [extracellular space] ⇌ 4-Hydroxyalprazolam [periplasm]. 4-Hydroxyalprazolam diffusion extracellular to periplasm, no gene assigned.
- Alpha-Hydroxyalprazolam Glucuronide [extracellular space] ⇌ Alpha-Hydroxyalprazolam Glucuronide [periplasm]. Alpha-Hydroxyalprazolam Glucuronide diffusion extracellular to periplasm, no gene assigned.
- Alpha-Hydroxyalprazolam Glucuronide [periplasm] + proton [periplasm] → Alpha-Hydroxyalprazolam Glucuronide [cytosol] + proton [cytosol]. Glucuronate transport in via proton symport Alpha-Hydroxyalprazolam Glucuronide, periplasmatic, no gene assigned.
- Alpha-Hydroxyalprazolam [cytosol] → Alpha-Hydroxyalprazolam [periplasm]. beta-glucuronidase reaction product export Alpha-Hydroxyalprazolam, periplasmatic, no gene assigned.
- Alpha-Hydroxyalprazolam [extracellular space] ⇌ Alpha-Hydroxyalprazolam [periplasm]. Alpha-Hydroxyalprazolam diffusion extracellular to periplasm, no gene assigned.
- Desmethylalfentanil Glucuronide (AM14 Glucuronide) [extracellular space] ⇌ Desmethylalfentanil Glucuronide (AM14 Glucuronide) [periplasm]. Desmethylalfentanil Glucuronide (AM14 Glucuronide) diffusion extracellular to periplasm, no gene assigned.
- Desmethylalfentanil Glucuronide (AM14 Glucuronide) [periplasm] + proton [periplasm] → Desmethylalfentanil Glucuronide (AM14 Glucuronide) [cytosol] + proton [cytosol]. Glucuronate transport in via proton symport Desmethylalfentanil Glucuronide (AM14 Glucuronide), periplasmatic, no gene assigned.
- Desmethylalfentanil (AM14) [cytosol] → Desmethylalfentanil (AM14) [periplasm]. beta-glucuronidase reaction product export Desmethylalfentanil (AM14), periplasmatic, no gene assigned.
- Desmethylalfentanil (AM14) [extracellular space] ⇌ Desmethylalfentanil (AM14) [periplasm]. Desmethylalfentanil (AM14) diffusion extracellular to periplasm, no gene assigned.
- AM1c (cyclosporine) [cytosol] → AM1c (cyclosporine) [periplasm]. beta-glucuronidase reaction product export AM1c (cyclosporine), periplasmatic, no gene assigned.
- AM1c (cyclosporine) [extracellular space] ⇌ AM1c (cyclosporine) [periplasm]. AM1c (cyclosporine) diffusion extracellular to periplasm, no gene assigned.
- AM1c-glucuronide (cyclosporine) [extracellular space] ⇌ AM1c-glucuronide (cyclosporine) [periplasm]. AM1c-glucuronide (cyclosporine) diffusion extracellular to periplasm, no gene assigned.
- AM1c-glucuronide (cyclosporine) [periplasm] + proton [periplasm] → AM1c-glucuronide (cyclosporine) [cytosol] + proton [cytosol]. Glucuronate transport in via proton symport AM1c-glucuronide (cyclosporine), periplasmatic, no gene assigned.
- N-(4-Hydroxyphenyl)Propanamide Glucuronide (AM5 Glucuronide) [extracellular space] ⇌ N-(4-Hydroxyphenyl)Propanamide Glucuronide (AM5 Glucuronide) [periplasm]. N-(4-Hydroxyphenyl)Propanamide Glucuronide (AM5 Glucuronide) diffusion extracellular to periplasm, no gene assigned.
- N-(4-Hydroxyphenyl)Propanamide Glucuronide (AM5 Glucuronide) [periplasm] + proton [periplasm] → N-(4-Hydroxyphenyl)Propanamide Glucuronide (AM5 Glucuronide) [cytosol] + proton [cytosol]. Glucuronate transport in via proton symport N-(4-Hydroxyphenyl)Propanamide Glucuronide (AM5 Glucuronide), periplasmatic, no gene assigned.
- N-(4-Hydroxyphenyl)Propanamide (AM5) [cytosol] → N-(4-Hydroxyphenyl)Propanamide (AM5) [periplasm]. beta-glucuronidase reaction product export N-(4-Hydroxyphenyl)Propanamide (AM5), periplasmatic, no gene assigned.
- N-(4-Hydroxyphenyl)Propanamide (AM5) [extracellular space] ⇌ N-(4-Hydroxyphenyl)Propanamide (AM5) [periplasm]. N-(4-Hydroxyphenyl)Propanamide (AM5) diffusion extracellular to periplasm, no gene assigned.
- Desmethylnoralfentanil Glucuronide (AM6 Glucuronide) [extracellular space] ⇌ Desmethylnoralfentanil Glucuronide (AM6 Glucuronide) [periplasm]. Desmethylnoralfentanil Glucuronide (AM6 Glucuronide) diffusion extracellular to periplasm, no gene assigned.
- Desmethylnoralfentanil Glucuronide (AM6 Glucuronide) [periplasm] + proton [periplasm] → Desmethylnoralfentanil Glucuronide (AM6 Glucuronide) [cytosol] + proton [cytosol]. Glucuronate transport in via proton symport Desmethylnoralfentanil Glucuronide (AM6 Glucuronide), periplasmatic, no gene assigned.
- Desmethylnoralfentanil (AM6) [cytosol] → Desmethylnoralfentanil (AM6) [periplasm]. beta-glucuronidase reaction product export Desmethylnoralfentanil (AM6), periplasmatic, no gene assigned.
- Desmethylnoralfentanil (AM6) [extracellular space] ⇌ Desmethylnoralfentanil (AM6) [periplasm]. Desmethylnoralfentanil (AM6) diffusion extracellular to periplasm, no gene assigned.
- Carboxylamiodarone Glucuronide (M19) [extracellular space] ⇌ Carboxylamiodarone Glucuronide (M19) [periplasm]. Carboxylamiodarone Glucuronide (M19) diffusion extracellular to periplasm, no gene assigned.
- Carboxylamiodarone Glucuronide (M19) [periplasm] + proton [periplasm] → Carboxylamiodarone Glucuronide (M19) [cytosol] + proton [cytosol]. Glucuronate transport in via proton symport Carboxylamiodarone Glucuronide (M19), periplasmatic, no gene assigned.
- Carboxylamiodarone (M12) [cytosol] → Carboxylamiodarone (M12) [periplasm]. beta-glucuronidase reaction product export Carboxylamiodarone (M12), periplasmatic, no gene assigned.
- Carboxylamiodarone (M12) [extracellular space] ⇌ Carboxylamiodarone (M12) [periplasm]. Carboxylamiodarone (M12) diffusion extracellular to periplasm, no gene assigned.
- Amiodarone Glucuronide (M16) [extracellular space] ⇌ Amiodarone Glucuronide (M16) [periplasm]. Amiodarone Glucuronide (M16) diffusion extracellular to periplasm, no gene assigned.
- Amiodarone Glucuronide (M16) [periplasm] + proton [periplasm] → Amiodarone Glucuronide (M16) [cytosol] + proton [cytosol]. Glucuronate transport in via proton symport Amiodarone Glucuronide (M16), periplasmatic, no gene assigned.
- Amiodarone [cytosol] → Amiodarone [periplasm]. beta-glucuronidase reaction product export Amiodarone, periplasmatic, no gene assigned.
- Amiodarone [extracellular space] ⇌ Amiodarone [periplasm]. Amiodarone diffusion extracellular to periplasm, no gene assigned.
- Amantadine M6 Glucuronide [extracellular space] ⇌ Amantadine M6 Glucuronide [periplasm]. Amantadine M6 Glucuronide diffusion extracellular to periplasm, no gene assigned.
- Amantadine M6 Glucuronide [periplasm] + proton [periplasm] → Amantadine M6 Glucuronide [cytosol] + proton [cytosol]. Glucuronate transport in via proton symport Amantadine M6 Glucuronide, periplasmatic, no gene assigned.
- Oxidation Product Of M3 M6 [cytosol] → Oxidation Product Of M3 M6 [periplasm]. beta-glucuronidase reaction product export Oxidation Product Of M3 M6, periplasmatic, no gene assigned.
- Oxidation Product Of M3 M6 [extracellular space] ⇌ Oxidation Product Of M3 M6 [periplasm]. Oxidation Product Of M3 M6 diffusion extracellular to periplasm, no gene assigned.
- 4-Aminobenzoylglycine Glucuronide [extracellular space] ⇌ 4-Aminobenzoylglycine Glucuronide [periplasm]. 4-Aminobenzoylglycine Glucuronide diffusion extracellular to periplasm, no gene assigned.
- 4-Aminobenzoylglycine Glucuronide [periplasm] + proton [periplasm] → 4-Aminobenzoylglycine Glucuronide [cytosol] + proton [cytosol]. Glucuronate transport in via proton symport 4-Aminobenzoylglycine Glucuronide, periplasmatic, no gene assigned.
- 4-Aminobenzoylglycine [cytosol] → 4-Aminobenzoylglycine [periplasm]. beta-glucuronidase reaction product export 4-Aminobenzoylglycine, periplasmatic, no gene assigned.
- 4-Aminobenzoylglycine [extracellular space] ⇌ 4-Aminobenzoylglycine [periplasm]. 4-Aminobenzoylglycine diffusion extracellular to periplasm, no gene assigned.
- 7-Amino Nitrozepam [extracellular space] ⇌ 7-Amino Nitrozepam [periplasm]. 7-Amino Nitrozepam diffusion extracellular to periplasm, no gene assigned.
- L-arabinose [extracellular space] ⇌ L-arabinose [periplasm]. L-arabinose diffusion extracellular to periplasm, no gene assigned.
- L-arabinose [periplasm] + ATP [cytosol] + Water [cytosol] → ADP [cytosol] + L-arabinose [cytosol] + proton [cytosol] + hydrogenphosphate [cytosol]. L-arabinose transport via ABC system, periplasmatic (EC 3.6.3.17), no gene assigned.
- Arbutin [extracellular space] ⇌ Arbutin [periplasm]. Arbutin diffusion extracellular to periplasm, no gene assigned.
- Arbutin [periplasm] + Phosphoenolpyruvate [cytosol] → Arbutin 6-phosphate [cytosol] + Pyruvate [cytosol]. arbutin transport via PEP:Pyr PTS, periplasmatic, no gene assigned.
- L-arginine [extracellular space] ⇌ L-arginine [periplasm]. L-arginine diffusion extracellular to periplasm, no gene assigned.
- L-arginine [periplasm] + Ornithine [cytosol] ⇌ L-arginine [cytosol] + Ornithine [periplasm]. Y+Lat2 Utilized Transport, periplasmatic, no gene assigned.
- ATP [cytosol] + Water [cytosol] + Ornithine [periplasm] → ADP [cytosol] + proton [cytosol] + Ornithine [cytosol] + hydrogenphosphate [cytosol]. ornithine transport via ABC system, periplasmatic (EC 3.6.3.21), no gene assigned.
- Ornithine [cytosol] + Putrescine [periplasm] ⇌ Ornithine [periplasm] + Putrescine [cytosol]. putrescine/ornithine antiporter, periplasmatic, no gene assigned.
- Ornithine [extracellular space] ⇌ Ornithine [periplasm]. Ornithine diffusion extracellular to periplasm, no gene assigned.
- Putrescine [cytosol] → Putrescine [periplasm]. putrescine excretion (cytosol to extracellular), periplasmatic, no gene assigned.
- ATP [cytosol] + Water [cytosol] + Putrescine [periplasm] → ADP [cytosol] + proton [cytosol] + hydrogenphosphate [cytosol] + Putrescine [cytosol]. Putrescine-ABC transport, periplasmatic (EC 3.6.3.31), no gene assigned.
- proton [periplasm] + Putrescine [periplasm] → proton [cytosol] + Putrescine [cytosol]. putrescine transport in via proton symport, periplasmatic, no gene assigned.
- Putrescine [extracellular space] ⇌ Putrescine [periplasm]. Putrescine diffusion extracellular to periplasm, no gene assigned.
- L-asparagine [extracellular space] ⇌ L-asparagine [periplasm]. L-asparagine diffusion extracellular to periplasm, no gene assigned.
- L-asparagine [periplasm] + proton [periplasm] ⇌ L-asparagine [cytosol] + proton [cytosol]. L-asparagine reversible transport via proton symport, periplasmatic, no gene assigned.
- arsenite [extracellular space] ⇌ arsenite [periplasm]. arsenite diffusion extracellular to periplasm, no gene assigned.
- arsenite [periplasm] ⇌ arsenite [cytosol]. arsenite transport via diffusion, periplasmatic, no gene assigned.
- arsenate [extracellular space] ⇌ arsenate [periplasm]. arsenate diffusion extracellular to periplasm, no gene assigned.
- arsenate [periplasm] ⇌ arsenate [cytosol]. Arsenate transport via permease, periplasmatic, no gene assigned.
- L-aspartate [extracellular space] ⇌ L-aspartate [periplasm]. L-aspartate diffusion extracellular to periplasm, no gene assigned.
- L-aspartate [periplasm] + ATP [cytosol] + Water [cytosol] → ADP [cytosol] + L-aspartate [cytosol] + proton [cytosol] + hydrogenphosphate [cytosol]. L-aspartate transport via ABC system, periplasmatic (EC 3.6.3.21), no gene assigned.
- L-aspartate [periplasm] + 2 proton [periplasm] → L-aspartate [cytosol] + 2 proton [cytosol]. Aspartate transport via proton symport (2 H) irreversible, periplasmatic, no gene assigned.
- L-aspartate [periplasm] + 3 proton [periplasm] → L-aspartate [cytosol] + 3 proton [cytosol]. L-asparate transport via proton symport (3 H), periplasmatic, no gene assigned.
- atorvastatin-acid [cytosol] → atorvastatin-acid [periplasm]. beta-glucuronidase reaction product export atorvastatin-acid, periplasmatic, no gene assigned.
- atorvastatin-acid [extracellular space] ⇌ atorvastatin-acid [periplasm]. atorvastatin-acid diffusion extracellular to periplasm, no gene assigned.
- atorvastatin-acyl-glucuronide / G2 [extracellular space] ⇌ atorvastatin-acyl-glucuronide / G2 [periplasm]. atorvastatin-acyl-glucuronide / G2 diffusion extracellular to periplasm, no gene assigned.
- atorvastatin-acyl-glucuronide / G2 [periplasm] + proton [periplasm] → atorvastatin-acyl-glucuronide / G2 [cytosol] + proton [cytosol]. Glucuronate transport in via proton symport atorvastatin-acyl-glucuronide / G2, periplasmatic, no gene assigned.
- atorvastatin-ether-glucuronide -G1 [extracellular space] ⇌ atorvastatin-ether-glucuronide -G1 [periplasm]. atorvastatin-ether-glucuronide -G1 diffusion extracellular to periplasm, no gene assigned.
- atorvastatin-ether-glucuronide -G1 [periplasm] + proton [periplasm] → atorvastatin-ether-glucuronide -G1 [cytosol] + proton [cytosol]. Glucuronate transport in via proton symport atorvastatin-ether-glucuronide -G1, periplasmatic, no gene assigned.
- atorvastatin-lactone-ether-glucuronide / G3 [extracellular space] ⇌ atorvastatin-lactone-ether-glucuronide / G3 [periplasm]. atorvastatin-lactone-ether-glucuronide / G3 diffusion extracellular to periplasm, no gene assigned.
- atorvastatin-lactone-ether-glucuronide / G3 [periplasm] + proton [periplasm] → atorvastatin-lactone-ether-glucuronide / G3 [cytosol] + proton [cytosol]. Glucuronate transport in via proton symport atorvastatin-lactone-ether-glucuronide / G3, periplasmatic, no gene assigned.
- atorvastatin-lactone [cytosol] → atorvastatin-lactone [periplasm]. beta-glucuronidase reaction product export atorvastatin-lactone, periplasmatic, no gene assigned.
- atorvastatin-lactone [extracellular space] ⇌ atorvastatin-lactone [periplasm]. atorvastatin-lactone diffusion extracellular to periplasm, no gene assigned.
- Bis-(P-Hydroxy-Phenyl)-Pyridyl-2-Methane Glucuronide [extracellular space] ⇌ Bis-(P-Hydroxy-Phenyl)-Pyridyl-2-Methane Glucuronide [periplasm]. Bis-(P-Hydroxy-Phenyl)-Pyridyl-2-Methane Glucuronide diffusion extracellular to periplasm, no gene assigned.
- Bis-(P-Hydroxy-Phenyl)-Pyridyl-2-Methane Glucuronide [periplasm] + proton [periplasm] → Bis-(P-Hydroxy-Phenyl)-Pyridyl-2-Methane Glucuronide [cytosol] + proton [cytosol]. Glucuronate transport in via proton symport Bis-(P-Hydroxy-Phenyl)-Pyridyl-2-Methane Glucuronide, periplasmatic, no gene assigned.
- (Bis-(P-Hydroxyphenyl)-Pyridyl-2-Methane [cytosol] → (Bis-(P-Hydroxyphenyl)-Pyridyl-2-Methane [periplasm]. beta-glucuronidase reaction product export (Bis-(P-Hydroxyphenyl)-Pyridyl-2-Methane, periplasmatic, no gene assigned.
- (Bis-(P-Hydroxyphenyl)-Pyridyl-2-Methane [extracellular space] ⇌ (Bis-(P-Hydroxyphenyl)-Pyridyl-2-Methane [periplasm]. (Bis-(P-Hydroxyphenyl)-Pyridyl-2-Methane diffusion extracellular to periplasm, no gene assigned.
- BILR 355 [cytosol] → BILR 355 [periplasm]. beta-glucuronidase reaction product export BILR 355, periplasmatic, no gene assigned.
- BILR 355 [extracellular space] ⇌ BILR 355 [periplasm]. BILR 355 diffusion extracellular to periplasm, no gene assigned.
- BILR M10 [extracellular space] ⇌ BILR M10 [periplasm]. BILR M10 diffusion extracellular to periplasm, no gene assigned.
- BILR M10 [periplasm] + proton [periplasm] → BILR M10 [cytosol] + proton [cytosol]. Glucuronate transport in via proton symport BILR M10, periplasmatic, no gene assigned.
- BILR M12 [extracellular space] ⇌ BILR M12 [periplasm]. BILR M12 diffusion extracellular to periplasm, no gene assigned.
- BILR M12 [periplasm] + proton [periplasm] → BILR M12 [cytosol] + proton [cytosol]. Glucuronate transport in via proton symport BILR M12, periplasmatic, no gene assigned.
- BILR M14 [cytosol] → BILR M14 [periplasm]. beta-glucuronidase reaction product export BILR M14, periplasmatic, no gene assigned.
- BILR M14 [extracellular space] ⇌ BILR M14 [periplasm]. BILR M14 diffusion extracellular to periplasm, no gene assigned.
- BILR M15 [extracellular space] ⇌ BILR M15 [periplasm]. BILR M15 diffusion extracellular to periplasm, no gene assigned.
- BILR M15 [periplasm] + proton [periplasm] → BILR M15 [cytosol] + proton [cytosol]. Glucuronate transport in via proton symport BILR M15, periplasmatic, no gene assigned.
- BILR M16 [extracellular space] ⇌ BILR M16 [periplasm]. BILR M16 diffusion extracellular to periplasm, no gene assigned.
- BILR M16 [periplasm] + proton [periplasm] → BILR M16 [cytosol] + proton [cytosol]. Glucuronate transport in via proton symport BILR M16, periplasmatic, no gene assigned.
- BILR M7 [cytosol] → BILR M7 [periplasm]. beta-glucuronidase reaction product export BILR M7, periplasmatic, no gene assigned.
- BILR M7 [extracellular space] ⇌ BILR M7 [periplasm]. BILR M7 diffusion extracellular to periplasm, no gene assigned.
- Bosentan Glucuronide [extracellular space] ⇌ Bosentan Glucuronide [periplasm]. Bosentan Glucuronide diffusion extracellular to periplasm, no gene assigned.
- Bosentan Glucuronide [periplasm] + proton [periplasm] → Bosentan Glucuronide [cytosol] + proton [cytosol]. Glucuronate transport in via proton symport Bosentan Glucuronide, periplasmatic, no gene assigned.
- Bosentan [cytosol] → Bosentan [periplasm]. beta-glucuronidase reaction product export Bosentan, periplasmatic, no gene assigned.
- Bosentan [extracellular space] ⇌ Bosentan [periplasm]. Bosentan diffusion extracellular to periplasm, no gene assigned.
- Biotin [extracellular space] ⇌ Biotin [periplasm]. Biotin diffusion extracellular to periplasm, no gene assigned.
- Biotin [periplasm] ⇌ Biotin [cytosol]. Biotin uptake via permease (reversible), periplasmatic, no gene assigned.
- butanesulfonate [extracellular space] ⇌ butanesulfonate [periplasm]. butanesulfonate diffusion extracellular to periplasm, no gene assigned.
- ATP [cytosol] + butanesulfonate [periplasm] + Water [cytosol] → ADP [cytosol] + butanesulfonate [cytosol] + proton [cytosol] + hydrogenphosphate [cytosol]. butanesulfonate transport via ABC system, periplasmatic, no gene assigned.
- Benzamide [periplasm] + proton [periplasm] ⇌ Benzamide [cytosol] + proton [cytosol]. Benzamide transport via proton symport, periplasm, no gene assigned.
- Benzoic Acid Glucuronide [extracellular space] ⇌ Benzoic Acid Glucuronide [periplasm]. Benzoic Acid Glucuronide diffusion extracellular to periplasm, no gene assigned.
- Benzoic Acid Glucuronide [periplasm] + proton [periplasm] → Benzoic Acid Glucuronide [cytosol] + proton [cytosol]. Glucuronate transport in via proton symport Benzoic Acid Glucuronide, periplasmatic, no gene assigned.
- benzoate [cytosol] → benzoate [periplasm]. beta-glucuronidase reaction product export Benzoate, periplasmatic, no gene assigned.
- benzoate [extracellular space] ⇌ benzoate [periplasm]. benzoate diffusion extracellular to periplasm, no gene assigned.
- chenodeoxycholate [extracellular space] ⇌ chenodeoxycholate [periplasm]. chenodeoxycholate diffusion extracellular to periplasm, no gene assigned.
- chenodeoxycholate [periplasm] + proton [periplasm] ⇌ chenodeoxycholate [cytosol] + proton [cytosol]. Bile acid transport, chenodeoxycholate, periplasmatic, no gene assigned.
- calcium(2+) [extracellular space] ⇌ calcium(2+) [periplasm]. calcium(2+) diffusion extracellular to periplasm (EC 3.6.3.8), no gene assigned.
- calcium(2+) [periplasm] + proton [cytosol] → calcium(2+) [cytosol] + proton [periplasm]. Calcium transport via proton antiport, irreversible, periplasmatic, no gene assigned.
- S-carboxy ibuprofen glucuronide [extracellular space] ⇌ S-carboxy ibuprofen glucuronide [periplasm]. S-carboxy ibuprofen glucuronide diffusion extracellular to periplasm, no gene assigned.
- S-carboxy ibuprofen glucuronide [periplasm] + proton [periplasm] → S-carboxy ibuprofen glucuronide [cytosol] + proton [cytosol]. Glucuronate transport in via proton symport (in),S-carboxy ibuprofen glucuronide, periplasmatic, no gene assigned.
- S-carboxy ibuprofen [cytosol] → S-carboxy ibuprofen [periplasm]. beta-glucuronidase reaction product export,S-carboxy ibuprofen, periplasmatic, no gene assigned.
- S-carboxy ibuprofen [extracellular space] ⇌ S-carboxy ibuprofen [periplasm]. S-carboxy ibuprofen diffusion extracellular to periplasm, no gene assigned.
- Cob(I)alamin [extracellular space] ⇌ Cob(I)alamin [periplasm]. Cob(I)alamin diffusion extracellular to periplasm, no gene assigned.
- ATP [cytosol] + Cob(I)alamin [periplasm] + Water [cytosol] → ADP [cytosol] + Cob(I)alamin [cytosol] + proton [cytosol] + hydrogenphosphate [cytosol]. Cob(1)alamin transport via ABC system, periplasmatic (EC 3.6.3.33), no gene assigned.
- Cob(I)alamin [cytosol] → Cob(I)alamin [periplasm]. Cobalamin secretion, periplasmatic, no gene assigned.
- Cob(II)alamin [extracellular space] ⇌ Cob(II)alamin [periplasm]. Cob(II)alamin diffusion extracellular to periplasm, no gene assigned.
- ATP [cytosol] + Cob(II)alamin [periplasm] + Water [cytosol] → ADP [cytosol] + Cob(II)alamin [cytosol] + proton [cytosol] + hydrogenphosphate [cytosol]. Cob(II)alamin transport via ABC system, periplasmatic, no gene assigned.
- Carbamazepine Glucuronide [extracellular space] ⇌ Carbamazepine Glucuronide [periplasm]. Carbamazepine Glucuronide diffusion extracellular to periplasm, no gene assigned.
- Carbamazepine Glucuronide [periplasm] + proton [periplasm] → Carbamazepine Glucuronide [cytosol] + proton [cytosol]. Glucuronate transport in via proton symport Carbamazepine Glucuronide, periplasmatic, no gene assigned.
- Carbamazepine [cytosol] → Carbamazepine [periplasm]. beta-glucuronidase reaction product export Carbamazepine, periplasmatic, no gene assigned.
- Carbamazepine [extracellular space] ⇌ Carbamazepine [periplasm]. Carbamazepine diffusion extracellular to periplasm, no gene assigned.
- ATP [cytosol] + Cadmium [cytosol] + Water [cytosol] → ADP [cytosol] + Cadmium [periplasm] + proton [cytosol] + hydrogenphosphate [cytosol]. cadmium transport out via ABC system, periplasmatic, no gene assigned.
- Cadmium [extracellular space] ⇌ Cadmium [periplasm]. Cadmium diffusion extracellular to periplasm, no gene assigned.
- CD6168 Glucuronide [extracellular space] ⇌ CD6168 Glucuronide [periplasm]. CD6168 Glucuronide diffusion extracellular to periplasm, no gene assigned.
- CD6168 Glucuronide [periplasm] + proton [periplasm] → CD6168 Glucuronide [cytosol] + proton [cytosol]. Glucuronate transport in via proton symport CD6168 Glucuronide, periplasmatic, no gene assigned.
- CD6168 [cytosol] → CD6168 [periplasm]. beta-glucuronidase reaction product export CD6168, periplasmatic, no gene assigned.
- CD6168 [extracellular space] ⇌ CD6168 [periplasm]. CD6168 diffusion extracellular to periplasm, no gene assigned.
- L-cysteinylglycine [extracellular space] ⇌ L-cysteinylglycine [periplasm]. L-cysteinylglycine diffusion extracellular to periplasm, no gene assigned.
- ATP [cytosol] + L-cysteinylglycine [periplasm] + Water [cytosol] → ADP [cytosol] + L-cysteinylglycine [cytosol] + proton [cytosol] + hydrogenphosphate [cytosol]. L-cysteinylglycine transport via ABC system, periplasmatic, no gene assigned.
- Chloramphenicol 3-Glucuronide [extracellular space] ⇌ Chloramphenicol 3-Glucuronide [periplasm]. Chloramphenicol 3-Glucuronide diffusion extracellular to periplasm, no gene assigned.
- Chloramphenicol 3-Glucuronide [periplasm] + proton [periplasm] → Chloramphenicol 3-Glucuronide [cytosol] + proton [cytosol]. Glucuronate transport in via proton symport Chloramphenicol 3-Glucuronide, periplasmatic, no gene assigned.
- Chloramphenicol [cytosol] → Chloramphenicol [periplasm]. beta-glucuronidase reaction product export Chloramphenicol, periplasmatic, no gene assigned.
- Chloramphenicol [extracellular space] ⇌ Chloramphenicol [periplasm]. Chloramphenicol diffusion extracellular to periplasm, no gene assigned.
- Cholate [extracellular space] ⇌ Cholate [periplasm]. Cholate diffusion extracellular to periplasm, no gene assigned.
- Cholate [periplasm] + proton [periplasm] ⇌ Cholate [cytosol] + proton [cytosol]. Bile acid transport, cholate, periplasmatic, no gene assigned.
- Choline [extracellular space] ⇌ Choline [periplasm]. Choline diffusion extracellular to periplasm, no gene assigned.
- Choline [periplasm] + proton [periplasm] ⇌ Choline [cytosol] + proton [cytosol]. choline transport via proton symport, reversible, periplasmatic, no gene assigned.
- Citrate [extracellular space] ⇌ Citrate [periplasm]. Citrate diffusion extracellular to periplasm, no gene assigned.
- Citrate [periplasm] + Succinate [cytosol] ⇌ Citrate [cytosol] + Succinate [periplasm]. Citrate transport via succinate antiport, periplasmatic, no gene assigned.
- 2 proton [periplasm] + Succinate [periplasm] → 2 proton [cytosol] + Succinate [cytosol]. succinate transport via proton symport (2 H), periplasmatic, no gene assigned.
- Succinate [cytosol] ⇌ Succinate [periplasm]. Succinate transport via diffusion, periplasmatic, no gene assigned.
- 3 proton [periplasm] + Succinate [periplasm] → 3 proton [cytosol] + Succinate [cytosol]. Succintate transport via proton symport (3 H), periplasmatic, no gene assigned.
- Succinate [extracellular space] ⇌ Succinate [periplasm]. Succinate diffusion extracellular to periplasm, no gene assigned.
- Carboxycelecoxib Glucuronide [extracellular space] ⇌ Carboxycelecoxib Glucuronide [periplasm]. Carboxycelecoxib Glucuronide diffusion extracellular to periplasm, no gene assigned.
- Carboxycelecoxib Glucuronide [periplasm] + proton [periplasm] → Carboxycelecoxib Glucuronide [cytosol] + proton [cytosol]. Glucuronate transport in via proton symport Carboxycelecoxib Glucuronide, periplasmatic, no gene assigned.
- Carboxycelecoxib [cytosol] → Carboxycelecoxib [periplasm]. beta-glucuronidase reaction product export Carboxycelecoxib, periplasmatic, no gene assigned.
- Carboxycelecoxib [extracellular space] ⇌ Carboxycelecoxib [periplasm]. Carboxycelecoxib diffusion extracellular to periplasm, no gene assigned.
- Celecoxib Glucuronide [extracellular space] ⇌ Celecoxib Glucuronide [periplasm]. Celecoxib Glucuronide diffusion extracellular to periplasm, no gene assigned.
- Celecoxib Glucuronide [periplasm] + proton [periplasm] → Celecoxib Glucuronide [cytosol] + proton [cytosol]. Glucuronate transport in via proton symport Celecoxib Glucuronide, periplasmatic, no gene assigned.
- Celecoxib [cytosol] → Celecoxib [periplasm]. beta-glucuronidase reaction product export Celecoxib, periplasmatic, no gene assigned.
- Celecoxib [extracellular space] ⇌ Celecoxib [periplasm]. Celecoxib diffusion extracellular to periplasm, no gene assigned.
- Clopidogrel Carboxylic Acid [cytosol] → Clopidogrel Carboxylic Acid [periplasm]. beta-glucuronidase reaction product export Clopidogrel Carboxylic Acid, periplasmatic, no gene assigned.
- Clopidogrel Carboxylic Acid [extracellular space] ⇌ Clopidogrel Carboxylic Acid [periplasm]. Clopidogrel Carboxylic Acid diffusion extracellular to periplasm, no gene assigned.
- Clopidogrel Acyl-Beta-D-Glucuronide [extracellular space] ⇌ Clopidogrel Acyl-Beta-D-Glucuronide [periplasm]. Clopidogrel Acyl-Beta-D-Glucuronide diffusion extracellular to periplasm, no gene assigned.
- Clopidogrel Acyl-Beta-D-Glucuronide [periplasm] + proton [periplasm] → Clopidogrel Acyl-Beta-D-Glucuronide [cytosol] + proton [cytosol]. Glucuronate transport in via proton symport Clopidogrel Acyl-Beta-D-Glucuronide, periplasmatic, no gene assigned.
- Chloride [extracellular space] ⇌ Chloride [periplasm]. Chloride diffusion extracellular to periplasm, no gene assigned.
- Chloride [periplasm] ⇌ Chloride [cytosol]. Major Facilitator(MFS) TCDB:2.A.1.14.6, periplasmatic, no gene assigned.
- Carbon dioxide [extracellular space] ⇌ Carbon dioxide [periplasm]. carbon dioxide diffusion extracellular to periplasm, no gene assigned.
- Carbon dioxide [periplasm] ⇌ Carbon dioxide [cytosol]. CO2 Transporter via Diffusion, periplasmatic, no gene assigned.
- Co2+ [extracellular space] ⇌ Co2+ [periplasm]. Co2+ diffusion extracellular to periplasm, no gene assigned.
- Co2+ [cytosol] ⇌ Co2+ [periplasm]. cobalt transport in/out via permease (no H+), periplasmatic, no gene assigned.
- L-Carnitine [extracellular space] ⇌ L-Carnitine [periplasm]. L-Carnitine diffusion extracellular to periplasm, no gene assigned.
- L-Carnitine [periplasm] + gamma-butyrobetaine [cytosol] ⇌ L-Carnitine [cytosol] + gamma-butyrobetaine [periplasm]. Carnitine/butyrobetaine antiporter, periplasmatic, no gene assigned.
- gamma-butyrobetaine [extracellular space] ⇌ gamma-butyrobetaine [periplasm]. gamma-butyrobetaine diffusion extracellular to periplasm, no gene assigned.
- cerivastatin-M1 [cytosol] → cerivastatin-M1 [periplasm]. beta-glucuronidase reaction product export cerivastatin-M1, periplasmatic, no gene assigned.
- cerivastatin-M1 [extracellular space] ⇌ cerivastatin-M1 [periplasm]. cerivastatin-M1 diffusion extracellular to periplasm, no gene assigned.
- cerivastatin-M23 [cytosol] → cerivastatin-M23 [periplasm]. beta-glucuronidase reaction product export cerivastatin-M23, periplasmatic, no gene assigned.
- cerivastatin-M23 [extracellular space] ⇌ cerivastatin-M23 [periplasm]. cerivastatin-M23 diffusion extracellular to periplasm, no gene assigned.
- cytosine [extracellular space] ⇌ cytosine [periplasm]. cytosine diffusion extracellular to periplasm, no gene assigned.
- cytosine [periplasm] + proton [periplasm] → cytosine [cytosol] + proton [cytosol]. cytosine transport in via proton symport, periplasmatic, no gene assigned.
- crotonobetaine [extracellular space] ⇌ crotonobetaine [periplasm]. crotonobetaine diffusion extracellular to periplasm, no gene assigned.
- crotonobetaine [cytosol] → crotonobetaine [periplasm]. Crotonobetaine transport, periplasmatic, no gene assigned.
- Cu2+ [extracellular space] ⇌ Cu2+ [periplasm]. Cu2+ diffusion extracellular to periplasm, no gene assigned.
- ATP [cytosol] + Cu2+ [periplasm] + Water [cytosol] → ADP [cytosol] + Cu2+ [cytosol] + proton [cytosol] + hydrogenphosphate [cytosol]. Copper transport via ABC system, periplasmatic, no gene assigned.
- ATP [cytosol] + Cu2+ [cytosol] + Water [cytosol] → ADP [cytosol] + Cu2+ [periplasm] + proton [cytosol] + hydrogenphosphate [cytosol]. Copper export via ATPase, periplasmatic, no gene assigned.
- cerivastatin-M1-glucuronide [extracellular space] ⇌ cerivastatin-M1-glucuronide [periplasm]. cerivastatin-M1-glucuronide diffusion extracellular to periplasm, no gene assigned.

Subsystem: Transport, periplasmatic